SRR22360818_bin.14 (ParkinsonLab/Chicken_microbiome): erythritol biosynthesis I
Organism: an organism or community that the file does not name
4 reactions and 1 gene.
The model file names no subsystems; reactions are grouped by the subsystem or pathway that their identifiers have in BiGG, VMH, KEGG or MetaCyc, so a group may be only a fragment of its pathway.

reaction | equation | compartment | EC | gene rule | PMID
rxn00536_c0: Ethanol:NADP+ oxidoreductase | NADP + Ethanol ⇌ H+ + NADPH + Acetaldehyde | cytosol | 1.1.1.2 | k141_3575_28_1266 | -
rxn00765_c0: Glycerol:NADP+ oxidoreductase | NADP + Glycerol ⇌ H+ + NADPH + D-Glyceraldehyde | cytosol | 1.1.1.2 | k141_3575_28_1266 | -
rxn01939_c0: indole-3-ethanol:NADP+ oxidoreductase | NADP + Tryptophol ⇌ H+ + NADPH + Indoleacetaldehyde | cytosol | 1.1.1.2 | k141_3575_28_1266 | -
rxn03546_c0: 6-Hydroxyhexanoate:NADP+ oxidoreductase | NADP + 6-Hydroxyhexanoate ⇌ H+ + NADPH + 6-Oxohexanoate | cytosol | 1.1.1.2 | k141_3575_28_1266 | -